# Cysteine and methionine metabolism - Polaromonas sp. SP1
KEGG pathway pos00270
Organism: Polaromonas sp. SP1 (Prokaryotes > Bacteria > Betaproteobacteria > Polaromonas)
Projected from a reference pathway through KEGG orthologs, so not all of it need apply to this organism.
Class: Metabolism > Amino acid metabolism

Cysteine and methionine are sulfur-containing amino acids. Cysteine is synthesized from serine through different pathways in different organism groups. In bacteria and plants, cysteine is converted from serine (via acetylserine) by transfer of hydrogen sulfide. In animals, methionine-derived homocysteine is used as sulfur source and its condensation product with serine (cystathionine) is converted to cysteine. Cysteine is metabolized to pyruvate in multiple routes. Methionine is an essential amino acid, which animals cannot synthesize. In bacteria and plants, methionine is synthesized from aspartate. S-Adenosylmethionine (SAM), synthesized from methionine and ATP, is a methyl group donor in many important transfer reactions including DNA methylation for regulation of gene expression. SAM may also be used to regenerate methionine in the methionine salvage pathway.

Cysteine biosynthesis, serine => cysteine (module M00021, complete in this genome)
1. L-Serine <=> O-Acetyl-L-serine. L-Serine + Acetyl-CoA <=> O-Acetyl-L-serine + CoA (R00586, EC 2.3.1.30). Catalysed by serine O-acetyltransferase: DT070_03460, cysE (DT070_13615), DT070_20585.
2. O-Acetyl-L-serine + Hydrogen sulfide => L-Cysteine. O-Acetyl-L-serine + Hydrogen sulfide <=> L-Cysteine + Acetate (R00897, EC 2.5.1.47). Catalysed by cysteine synthase: DT070_13960.

Methionine biosynthesis, aspartate => homoserine => methionine (module M00017, partly present)
1. L-Aspartate => 4-Phospho-L-aspartate. ATP + L-Aspartate <=> ADP + 4-Phospho-L-aspartate (R00480, EC 2.7.2.4). Catalysed by aspartate kinase: DT070_20020.
2. 4-Phospho-L-aspartate => L-Aspartate 4-semialdehyde. L-Aspartate 4-semialdehyde + Orthophosphate + NADP+ <=> 4-Phospho-L-aspartate + NADPH + H+ (R02291, EC 1.2.1.11). Catalysed by aspartate-semialdehyde dehydrogenase: asd (DT070_12300).
3. L-Aspartate 4-semialdehyde <=> L-Homoserine. L-Homoserine + NAD+ <=> L-Aspartate 4-semialdehyde + NADH + H+ (R01773, EC 1.1.1.3). Catalysed by homoserine dehydrogenase: DT070_19300. Alternatively: L-Homoserine + NADP+ <=> L-Aspartate 4-semialdehyde + NADPH + H+ (R01775, EC 1.1.1.3). Catalysed by homoserine dehydrogenase: DT070_19300.
4. L-Homoserine <=> O-Succinyl-L-homoserine. Succinyl-CoA + L-Homoserine <=> CoA + O-Succinyl-L-homoserine (R01777, EC 2.3.1.46). Catalysed by homoserine O-acetyltransferase/O-succinyltransferase: DT070_06925.
5. O-Succinyl-L-homoserine => L-Cystathionine. Reaction R03260. No gene is listed for this step.
6. From the product of step 3: L-Homoserine => O-Phospho-L-homoserine. Reaction R01771. No gene is listed for this step.
7. O-Phospho-L-homoserine => L-Cystathionine. Reaction R13363. No gene is listed for this step.
8. L-Cystathionine => L-Homocysteine. L-Cystathionine + H2O <=> L-Homocysteine + Ammonia + Pyruvate (R01286, EC 4.4.1.13). Catalysed by cysteine-S-conjugate beta-lyase: metC (DT070_06515), DT070_17985.
9. L-Homocysteine => L-Methionine. 5-Methyltetrahydrofolate + L-Homocysteine <=> Tetrahydrofolate + L-Methionine (R00946, EC 2.1.1.13). Catalysed by 5-methyltetrahydrofolate--homocysteine methyltransferase: metH (DT070_06115), DT070_06125. Alternatively: 5-Methyltetrahydropteroyltri-L-glutamate + L-Homocysteine <=> Tetrahydropteroyltri-L-glutamate + L-Methionine (R04405, EC 2.1.1.14). Catalysed by 5-methyltetrahydropteroyltriglutamate--homocysteine methyltransferase: DT070_12975.

Methionine degradation (module M00035, partly present)
1. L-Methionine => S-Adenosyl-L-methionine. Orthophosphate + Diphosphate + S-Adenosyl-L-methionine <=> ATP + L-Methionine + H2O (R00177, EC 2.5.1.6). Catalysed by S-adenosylmethionine synthetase: DT070_10145.
2. S-Adenosyl-L-methionine => S-Adenosyl-L-homocysteine. Reaction R04858. No gene is listed for this step.
3. S-Adenosyl-L-homocysteine => L-Homocysteine. S-Adenosyl-L-homocysteine + H2O <=> Adenosine + L-Homocysteine (R00192, EC 3.13.2.1). Catalysed by adenosylhomocysteinase: DT070_09405.
4. L-Serine + L-Homocysteine => L-Cystathionine. Reaction R01290. No gene is listed for this step.

Further reactions
S-Adenosyl-L-methionine => S-Adenosylmethioninamine. S-Adenosyl-L-methionine + H+ <=> S-Adenosylmethioninamine + CO2 (R00178, EC 4.1.1.50). Catalysed by S-adenosylmethionine decarboxylase: speD (DT070_07110).
S-Adenosylmethioninamine => 5'-Methylthioadenosine. S-Adenosylmethioninamine + Putrescine <=> 5'-Methylthioadenosine + Spermidine (R01920, EC 2.5.1.16). Catalysed by spermidine synthase: DT070_07080.
5'-Methylthioadenosine => 5-Methylthio-D-ribose. 5'-Methylthioadenosine + H2O <=> Adenine + 5-Methylthio-D-ribose (R01401, EC 3.2.2.9). Catalysed by adenosylhomocysteine nucleosidase: DT070_03725, DT070_17345.
5'-Methylthioadenosine => S-Methyl-5-thio-D-ribose 1-phosphate. 5'-Methylthioadenosine + Orthophosphate <=> Adenine + S-Methyl-5-thio-D-ribose 1-phosphate (R01402, EC 2.4.2.28). Catalysed by purine-nucleoside/S-methyl-5'-thioadenosine phosphorylase / adenosine deaminase: pgeF (DT070_19520).
4-Methylthio-2-oxobutanoic acid => L-Methionine. 4-Methylthio-2-oxobutanoic acid + L-Glutamate <=> L-Methionine + 2-Oxoglutarate (R07396, EC 2.6.1.57). Catalysed by aromatic-amino-acid transaminase: DT070_19380.
S-Adenosyl-L-homocysteine => S-Ribosyl-L-homocysteine. S-Adenosyl-L-homocysteine + H2O <=> S-Ribosyl-L-homocysteine + Adenine (R00194, EC 3.2.2.9). Catalysed by adenosylhomocysteine nucleosidase: DT070_03725, DT070_17345.
Methanethiol => L-Methionine. O-Acetyl-L-homoserine + Methanethiol <=> L-Methionine + Acetate (R00651, EC 2.5.1.49). Catalysed by O-acetylhomoserine (thiol)-lyase: DT070_20840.
L-Homoserine => O-Acetyl-L-homoserine. Acetyl-CoA + L-Homoserine <=> CoA + O-Acetyl-L-homoserine (R01776, EC 2.3.1.31). Catalysed by homoserine O-acetyltransferase/O-succinyltransferase: DT070_06925.
O-Acetyl-L-homoserine => L-Homocysteine. O-Acetyl-L-homoserine + Hydrogen sulfide <=> L-Homocysteine + Acetate (R01287, EC 2.5.1.49). Catalysed by O-acetylhomoserine (thiol)-lyase: DT070_20840.
O-Acetyl-L-homoserine => L-Homocysteine. O-Acetyl-L-homoserine + Thiosulfate + Thioredoxin + H+ <=> L-Homocysteine + Sulfite + Thioredoxin disulfide + Acetate (R02026). Catalysed by O-acetylhomoserine (thiol)-lyase: DT070_20840.
2-Oxobutanoate <=> (S)-2-Aminobutanoate. (S)-2-Aminobutanoate + 2-Oxoglutarate <=> 2-Oxobutanoate + L-Glutamate (R10991, EC 2.6.1.42). Catalysed by branched-chain amino acid aminotransferase: DT070_05780.
(S)-2-Aminobutanoate => gamma-L-Glutamyl-L-2-aminobutyrate. ATP + L-Glutamate + (S)-2-Aminobutanoate <=> ADP + Orthophosphate + gamma-L-Glutamyl-L-2-aminobutyrate (R10993, EC 6.3.2.2). Catalysed by glutamate---cysteine ligase: gshA (DT070_08200), DT070_13330.
gamma-L-Glutamyl-L-2-aminobutyrate => Ophthalmate. ATP + gamma-L-Glutamyl-L-2-aminobutyrate + Glycine <=> ADP + Orthophosphate + Ophthalmate (R10994, EC 6.3.2.3). Catalysed by glutathione synthase: DT070_08215.
O-Succinyl-L-homoserine => L-Homocysteine. O-Succinyl-L-homoserine + Hydrogen sulfide <=> L-Homocysteine + Succinate (R01288, EC 2.5.1.-). Catalysed by O-succinylhomoserine sulfhydrylase: DT070_00825.
L-Cysteine <=> Pyruvate. L-Cysteine + H2O <=> Hydrogen sulfide + Pyruvate + Ammonia (R00782, EC 4.4.1.13). Catalysed by cysteine-S-conjugate beta-lyase: metC, DT070_17985.
Mercaptopyruvate => Pyruvate. Mercaptopyruvate + Thioredoxin <=> Hydrogen sulfide + Pyruvate + Thioredoxin disulfide (R03105, EC 2.8.1.2). Catalysed by thiosulfate/3-mercaptopyruvate sulfurtransferase: DT070_00390.
D-Cysteine => Pyruvate. D-Cysteine + H2O <=> Hydrogen sulfide + Ammonia + Pyruvate (R01874, EC 4.4.1.15). Catalysed by D-cysteine desulfhydrase: DT070_19405.
L-Cystine => Thiocysteine. L-Cystine + H2O <=> Pyruvate + Ammonia + Thiocysteine (R02408, EC 4.4.1.13). Catalysed by cysteine-S-conjugate beta-lyase: metC, DT070_17985.
O-Phospho-L-serine <=> 3-Phosphonooxypyruvate. O-Phospho-L-serine + 2-Oxoglutarate <=> 3-Phosphonooxypyruvate + L-Glutamate (R04173, EC 2.6.1.52). Catalysed by phosphoserine aminotransferase: DT070_00170.
3-Phosphonooxypyruvate <=> 3-Phospho-D-glycerate. 3-Phospho-D-glycerate + NAD+ <=> 3-Phosphonooxypyruvate + NADH + H+ (R01513, EC 1.1.1.95). Catalysed by D-3-phosphoglycerate dehydrogenase / 2-oxoglutarate reductase: DT070_03820, DT070_16975, DT070_17610.
O-Phospho-L-serine => L-Cysteine. O-Phospho-L-serine + Hydrogen sulfide <=> L-Cysteine + Orthophosphate (R07274, EC 2.5.1.47). Catalysed by cysteine synthase: DT070_13960.
O-Acetyl-L-serine => S-Sulfo-L-cysteine. O-Acetyl-L-serine + Thiosulfate <=> S-Sulfo-L-cysteine + Acetate (R03132, EC 2.5.1.144). Catalysed by S-sulfo-L-cysteine synthase (O-acetyl-L-serine-dependent): DT070_11670.
(2R)-3-Sulfolactate <=> 3-Sulfopyruvate. (2R)-3-Sulfolactate + NAD+ <=> 3-Sulfopyruvate + NADH + H+ (R07136, EC 1.1.1.37). Catalysed by malate dehydrogenase: DT070_12375.

Modules complete in this genome
Cysteine biosynthesis, serine => cysteine (M00021)
